Model Exported from COBRA Toolbox (emilpaulitz/PCM), a genome-scale metabolic model of Arabidopsis thaliana: subsystems with one or two reactions (part 1 of 2)

MetaCyc:L-glutamate biosynthesis V
1. L-glutamate:ferredoxin oxidoreductase (transaminating) (R00021), EC 1.4.7.1
   alpha-Ketoglutarate, 2-Oxoglutarate + Glutamine + 2 H+, proton + 2 Reduced ferredoxin → 2 Glutamate + 2 Oxidized ferredoxin  (chloroplast)
   Genes: IHE45_04G070500 or IHE45_07G054200 or lcl_JAFBII010000004.1_prot_KAH7685911.1_1140 or lcl_JAFBII010000004.1_prot_KAH7685912.1_1141 or lcl_JAFBII010000004.1_prot_KAH7685913.1_1142 or lcl_JAFBII010000007.1_prot_KAH7677006.1_797 or lcl_JAFBII010000007.1_prot_KAH7677007.1_798

MetaCyc:ammonia assimilation cycle II
1. L-glutamate:ferredoxin oxidoreductase (transaminating) (R00021), EC 1.4.7.1
   alpha-Ketoglutarate, 2-Oxoglutarate + Glutamine + 2 H+, proton + 2 Reduced ferredoxin → 2 Glutamate + 2 Oxidized ferredoxin  (chloroplast)
   Genes: IHE45_04G070500 or IHE45_07G054200 or lcl_JAFBII010000004.1_prot_KAH7685911.1_1140 or lcl_JAFBII010000004.1_prot_KAH7685912.1_1141 or lcl_JAFBII010000004.1_prot_KAH7685913.1_1142 or lcl_JAFBII010000007.1_prot_KAH7677006.1_797 or lcl_JAFBII010000007.1_prot_KAH7677007.1_798
2. Gln synthetase (GlnS_h), EC 6.3.1.2
   Adenosine 5-triphosphate + Ammonia + Glutamate → Adenosine 5-diphosphate + Orthophosphate + Glutamine + H+, proton  (chloroplast)
   Genes: IHE45_07G047700 or lcl_JAFBII010000005.1_prot_KAH7683468.1_2931 or lcl_JAFBII010000006.1_prot_KAH7679811.1_1316 or lcl_JAFBII010000007.1_prot_KAH7676907.1_698 or lcl_JAFBII010000018.1_prot_KAH7656023.1_742 or lcl_JAFBII010000018.1_prot_KAH7656024.1_743 or lcl_JAFBII010000018.1_prot_KAH7656025.1_741

MetaCyc:glutamate-glutamine shuttle
1. L-glutamate:ferredoxin oxidoreductase (transaminating) (R00021), EC 1.4.7.1
   alpha-Ketoglutarate, 2-Oxoglutarate + Glutamine + 2 H+, proton + 2 Reduced ferredoxin → 2 Glutamate + 2 Oxidized ferredoxin  (chloroplast)
   Genes: IHE45_04G070500 or IHE45_07G054200 or lcl_JAFBII010000004.1_prot_KAH7685911.1_1140 or lcl_JAFBII010000004.1_prot_KAH7685912.1_1141 or lcl_JAFBII010000004.1_prot_KAH7685913.1_1142 or lcl_JAFBII010000007.1_prot_KAH7677006.1_797 or lcl_JAFBII010000007.1_prot_KAH7677007.1_798
2. Gln synthetase (GlnS_h), EC 6.3.1.2
   Adenosine 5-triphosphate + Ammonia + Glutamate → Adenosine 5-diphosphate + Orthophosphate + Glutamine + H+, proton  (chloroplast)
   Genes: IHE45_07G047700 or lcl_JAFBII010000005.1_prot_KAH7683468.1_2931 or lcl_JAFBII010000006.1_prot_KAH7679811.1_1316 or lcl_JAFBII010000007.1_prot_KAH7676907.1_698 or lcl_JAFBII010000018.1_prot_KAH7656023.1_742 or lcl_JAFBII010000018.1_prot_KAH7656024.1_743 or lcl_JAFBII010000018.1_prot_KAH7656025.1_741

MetaCyc:L-glutamate biosynthesis IV
1. L-glutamate:NAD+ oxidoreductase (transaminating) (R00093), EC 1.4.1.14
   NADH + alpha-Ketoglutarate, 2-Oxoglutarate + Glutamine + H+, proton → NAD+ + 2 Glutamate  (chloroplast)
   Genes: lcl_JAFBII010000004.1_prot_KAH7685911.1_1140 or lcl_JAFBII010000004.1_prot_KAH7685912.1_1141 or lcl_JAFBII010000004.1_prot_KAH7685913.1_1142

MetaCyc:ammonia assimilation cycle I
1. L-glutamate:NAD+ oxidoreductase (transaminating) (R00093), EC 1.4.1.14
   NADH + alpha-Ketoglutarate, 2-Oxoglutarate + Glutamine + H+, proton → NAD+ + 2 Glutamate  (chloroplast)
   Genes: lcl_JAFBII010000004.1_prot_KAH7685911.1_1140 or lcl_JAFBII010000004.1_prot_KAH7685912.1_1141 or lcl_JAFBII010000004.1_prot_KAH7685913.1_1142
2. Gln synthetase (GlnS_h), EC 6.3.1.2
   Adenosine 5-triphosphate + Ammonia + Glutamate → Adenosine 5-diphosphate + Orthophosphate + Glutamine + H+, proton  (chloroplast)
   Genes: IHE45_07G047700 or lcl_JAFBII010000005.1_prot_KAH7683468.1_2931 or lcl_JAFBII010000006.1_prot_KAH7679811.1_1316 or lcl_JAFBII010000007.1_prot_KAH7676907.1_698 or lcl_JAFBII010000018.1_prot_KAH7656023.1_742 or lcl_JAFBII010000018.1_prot_KAH7656024.1_743 or lcl_JAFBII010000018.1_prot_KAH7656025.1_741

MetaCyc:glutathione-peroxide redox reactions
1. glutathione:NADP+ oxidoreductase (R00115), EC 1.8.1.7
   NADPH + H+, proton + Glutathione disulfide → NADP+ + 2 Glutathione  (chloroplast)
   Genes: IHE45_13G077000
2. glutathione:hydrogen-peroxide oxidoreductase (R00274), EC 1.11.1.9
   Hydrogen peroxide + 2 Glutathione → 2 H2O, water + Glutathione disulfide  (chloroplast)
   Genes: GPX7
   Note: Imported from aragem model, gpr from Uniprot

MetaCyc:UTP and CTP de novo biosynthesis
1. ATP:UMP phosphotransferase (R00158), EC 2.7.4.14, 2.7.4.22
   Adenosine 5-triphosphate + Uridine 5-phosphate ⇌ Adenosine 5-diphosphate + Uridine diphosphate  (chloroplast)
   Genes: AT3G18680
2. ATP:UDP phosphotransferase (R00156), EC 2.7.4.6
   Adenosine 5-triphosphate + Uridine diphosphate → Adenosine 5-diphosphate + Uridine triphosphate  (chloroplast)
   Genes: IHE45_14G106700 or lcl_JAFBII010000014.1_prot_KAH7664216.1_1599

MetaCyc:ethanol degradation II
1. acetaldehyde:NAD+ oxidoreductase (R00710), EC 1.2.1.3, 1.2.1.5
   H2O, water + NAD+ + Acetaldehyde → NADH + Acetate + 2 H+, proton  (chloroplast)
   Genes: ALDH3I1
   Note: Imported from aragem model, gpr from Uniprot
2. Acetate:CoA ligase (AMP-forming) (R00235), EC 6.2.1.1
   Adenosine 5-triphosphate + CoA + Acetate → Diphosphate, Pyrophosphate + Adenosine 5-monophosphate + [FA0705] CoA 2:0 [Acetyl coenzyme A]  (chloroplast)
   Genes: lcl_JAFBII010000005.1_prot_KAH7683404.1_2867

MetaCyc:L-glutamine degradation I
1. L-glutamine amidohydrolase (R00256), EC 1.4.7.1, 2.6.1.85, 6.3.4.2, 6.3.5.5
   H2O, water + Glutamine → Ammonia + Glutamate  (chloroplast)
   Genes: lcl_JAFBII010000004.1_prot_KAH7685911.1_1140 or lcl_JAFBII010000004.1_prot_KAH7685912.1_1141 or lcl_JAFBII010000004.1_prot_KAH7685913.1_1142 or lcl_JAFBII010000007.1_prot_KAH7677006.1_797 or lcl_JAFBII010000007.1_prot_KAH7677007.1_798

MetaCyc:L-alanine biosynthesis II
1. L-alanine:2-oxoglutarate aminotransferase (R00258), EC 2.6.1.2
   alpha-Ketoglutarate, 2-Oxoglutarate + L-Alanine ⇌ Pyruvate + Glutamate  (chloroplast)
   Genes: lcl_JAFBII010000008.1_prot_KAH7675527.1_2234 or lcl_JAFBII010000008.1_prot_KAH7675528.1_2235 or lcl_JAFBII010000008.1_prot_KAH7675529.1_2236

MetaCyc:L-alanine degradation II (to D-lactate)
1. L-alanine:2-oxoglutarate aminotransferase (R00258), EC 2.6.1.2
   alpha-Ketoglutarate, 2-Oxoglutarate + L-Alanine ⇌ Pyruvate + Glutamate  (chloroplast)
   Genes: lcl_JAFBII010000008.1_prot_KAH7675527.1_2234 or lcl_JAFBII010000008.1_prot_KAH7675528.1_2235 or lcl_JAFBII010000008.1_prot_KAH7675529.1_2236
2. L-glutamate:NAD+ oxidoreductase (deaminating) (R00243), EC 1.4.1.14, 1.4.1.2, 1.4.1.3
   H2O, water + NAD+ + Glutamate ⇌ NADH + Ammonia + alpha-Ketoglutarate, 2-Oxoglutarate + H+, proton  (chloroplast)
   Genes: GLT1
   Note: Imported from aragem model, gpr from Uniprot

MetaCyc:L-alanine degradation III
1. L-alanine:2-oxoglutarate aminotransferase (R00258), EC 2.6.1.2
   alpha-Ketoglutarate, 2-Oxoglutarate + L-Alanine ⇌ Pyruvate + Glutamate  (chloroplast)
   Genes: lcl_JAFBII010000008.1_prot_KAH7675527.1_2234 or lcl_JAFBII010000008.1_prot_KAH7675528.1_2235 or lcl_JAFBII010000008.1_prot_KAH7675529.1_2236

MetaCyc:superoxide radicals degradation
1. superoxide:superoxide oxidoreductase (R00275), EC 1.15.1.1
   2 H+, proton + 2 Superoxide ⇌ O2, oxygen + Hydrogen peroxide  (chloroplast)
   Genes: IHE45_01G014500 or IHE45_02G059100 or IHE45_14G065000 or IHE45_16G001500 or lcl_JAFBII010000001.1_prot_KAH7691685.1_234 or lcl_JAFBII010000001.1_prot_KAH7691686.1_235
2. hydrogen-peroxide:hydrogen-peroxide oxidoreductase (R00009), EC 1.11.1.21, 1.11.1.6
   2 Hydrogen peroxide → 2 H2O, water + O2, oxygen  (chloroplast)
   Note: Imported from aragem model, gpr from Uniprot

MetaCyc:malate-oxaloacetate shuttle I
1. (S)-malate:NAD+ oxidoreductase (R00342), EC 1.1.1.37
   NAD+ + Malate ⇌ NADH + Oxaloacetate + H+, proton  (chloroplast)
   Genes: IHE45_05G219100 or IHE45_19G024900

MetaCyc:malate-oxaloacetate shuttle II
1. (S)-malate:NAD+ oxidoreductase (R00342), EC 1.1.1.37
   NAD+ + Malate ⇌ NADH + Oxaloacetate + H+, proton  (chloroplast)
   Genes: IHE45_05G219100 or IHE45_19G024900
2. (S)-malate:NADP+ oxidoreductase (R00343), EC 1.1.1.82
   NADP+ + Malate ⇌ NADPH + Oxaloacetate + H+, proton  (chloroplast)
   Genes: IHE45_01G014400

MetaCyc:L-aspartate biosynthesis
1. L-Aspartate:2-oxoglutarate aminotransferase (R00355), EC 2.6.1.1
   alpha-Ketoglutarate, 2-Oxoglutarate + Aspartate ⇌ Glutamate + Oxaloacetate  (chloroplast)
   Genes: lcl_JAFBII010000008.1_prot_KAH7675023.1_1730

MetaCyc:L-aspartate degradation I
1. L-Aspartate:2-oxoglutarate aminotransferase (R00355), EC 2.6.1.1
   alpha-Ketoglutarate, 2-Oxoglutarate + Aspartate ⇌ Glutamate + Oxaloacetate  (chloroplast)
   Genes: lcl_JAFBII010000008.1_prot_KAH7675023.1_1730

MetaCyc:L-homoserine biosynthesis
1. ATP:L-aspartate 4-phosphotransferase (R00480), EC 2.7.2.4
   Adenosine 5-triphosphate + Aspartate → Adenosine 5-diphosphate + Aspartyl-4-phosphate  (chloroplast)
   Genes: lcl_JAFBII010000014.1_prot_KAH7664027.1_1410 or lcl_JAFBII010000014.1_prot_KAH7664029.1_1412
2. L-Aspartate-4-semialdehyde:NADP+ oxidoreductase (phosphorylating) (R02291), EC 1.2.1.11
   NADP+ + Orthophosphate + Aspartate 4-semialdehyde ⇌ NADPH + H+, proton + Aspartyl-4-phosphate  (chloroplast)
   Genes: IHE45_13G031000

MetaCyc:CMP phosphorylation
1. ATP:CMP phosphotransferase (R00512), EC 2.7.4.14, 2.7.4.25
   Adenosine 5-triphosphate + Cytidine 5-monophosphate ⇌ Adenosine 5-diphosphate + CDP  (chloroplast)
   Genes: A0A699GDF5
   Note: Imported from aragem model, gpr from Uniprot
2. ATP:CDP phosphotransferase (R00570), EC 2.7.4.6
   Adenosine 5-triphosphate + CDP → Adenosine 5-diphosphate + Cytidine triphosphate  (chloroplast)
   Genes: IHE45_14G106700 or lcl_JAFBII010000014.1_prot_KAH7664216.1_1599

MetaCyc:L-phenylalanine degradation III
1. L-Phenylalanine:2-oxoglutarate aminotransferase (R00694), EC 2.6.1.1, 2.6.1.9
   alpha-Ketoglutarate, 2-Oxoglutarate + Phenylalanine ⇌ Glutamate + Phenylpyruvate  (chloroplast)
   Genes: lcl_JAFBII010000008.1_prot_KAH7675023.1_1730

MetaCyc:glycerol-3-phosphate shuttle
1. sn-Glycerol-3-phosphate:NAD+ 2-oxidoreductase (R00842), EC 1.1.1.8
   NADH + H+, proton + Dihydroxyacetone phosphate → NAD+ + sn-Glycerol 3-phosphate  (chloroplast)
   Genes: IHE45_09G057800

MetaCyc:glutathione biosynthesis
1. L-glutamate:L-cysteine gamma-ligase (ADP-forming) (R00894), EC 6.3.2.2
   Adenosine 5-triphosphate + Glutamate + Cysteine → Adenosine 5-diphosphate + Orthophosphate + gamma-L-Glutamyl-L-cysteine  (chloroplast)
   Genes: lcl_JAFBII010000007.1_prot_KAH7677895.1_1686 or lcl_JAFBII010000007.1_prot_KAH7677896.1_1687
2. gamma-L-glutamyl-L-cysteine:glycine ligase (ADP-forming) (R00497), EC 6.3.2.3
   Adenosine 5-triphosphate + Glycine + gamma-L-Glutamyl-L-cysteine → Adenosine 5-diphosphate + Orthophosphate + Glutathione + 2 H+, proton  (chloroplast)
   Genes: GSH2
   Note: Imported from aragem model, gpr from Uniprot

MetaCyc:L-cysteine biosynthesis I
1. O3-acetyl-L-serine:hydrogen-sulfide 2-amino-2-carboxyethyltransferase; (R00897), EC 2.5.1.47
   Hydrosulfide + O-Acetyl-L-serine → Acetate + Cysteine  (chloroplast)
   Genes: IHE45_08G029400 or IHE45_19G129500 or lcl_JAFBII010000008.1_prot_KAH7673773.1_480 or lcl_JAFBII010000008.1_prot_KAH7673774.1_481 or lcl_JAFBII010000008.1_prot_KAH7673775.1_482 or lcl_JAFBII010000008.1_prot_KAH7673776.1_483 or lcl_JAFBII010000008.1_prot_KAH7673777.1_484

MetaCyc:beta-alanine biosynthesis II
1. Propanoate:CoA ligase (AMP-forming) (R00925), EC 6.2.1.1
   Adenosine 5-triphosphate + CoA + 4 H+, proton + Propanoate → Diphosphate, Pyrophosphate + Adenosine 5-monophosphate + Propanoyl-CoA  (chloroplast)
   Genes: lcl_JAFBII010000005.1_prot_KAH7683404.1_2867

MetaCyc:L-leucine degradation I
1. L-Leucine:2-oxoglutarate aminotransferase (R01090), EC 2.6.1.42
   alpha-Ketoglutarate, 2-Oxoglutarate + L-Leucine ⇌ Glutamate + 4-Methyl-2-oxopentanoate  (chloroplast)
   Genes: IHE45_18G085900

MetaCyc:mevalonate pathway I (eukaryotes and bacteria)
1. isopentenyl-diphosphate Delta3-Delta2-isomerase (R01123), EC 5.3.3.2
   [PR0101] Isopentenyl_diphosphate ⇌ Dimethylallyl_diphosphate  (chloroplast)
   Genes: IHE45_10G035500 or lcl_JAFBII010000010.1_prot_KAH7670562.1_505 or lcl_JAFBII010000010.1_prot_KAH7670563.1_504

MetaCyc:adenosine deoxyribonucleotides de novo biosynthesis I
1. ATP:dADP phosphotransferase (R01137), EC 2.7.4.6
   Adenosine 5-triphosphate + dADP → Adenosine 5-diphosphate + dATP  (chloroplast)
   Genes: IHE45_14G106700 or lcl_JAFBII010000014.1_prot_KAH7664216.1_1599

MetaCyc:purine deoxyribonucleosides salvage
1. ATP:dADP phosphotransferase (R01137), EC 2.7.4.6
   Adenosine 5-triphosphate + dADP → Adenosine 5-diphosphate + dATP  (chloroplast)
   Genes: IHE45_14G106700 or lcl_JAFBII010000014.1_prot_KAH7664216.1_1599
2. ATP:dGDP phosphotransferase (R01857), EC 2.7.4.6
   Adenosine 5-triphosphate + H+, proton + dGDP → Adenosine 5-diphosphate + dGTP  (chloroplast)
   Genes: NDPK3 or NDPK2 or AT4G23900

MetaCyc:photosynthesis light reactions I (plastocyanin)
1. Ferredoxin:NADP+ oxidoreductase (R01195), EC 1.18.1.2
   NADP+ + H+, proton + 2 Reduced ferredoxin ⇌ NADPH + 2 Oxidized ferredoxin  (chloroplast)
   Genes: FNR2 and lcl_JAFBII010000019.1_prot_KAH7653846.1_1663

MetaCyc:L-valine degradation I
1. L-Valine:2-oxoglutarate aminotransferase (R01214), EC 2.6.1.42
   alpha-Ketoglutarate, 2-Oxoglutarate + L-Valine ⇌ Glutamate + 3-Methyl-2-oxobutanoate  (chloroplast)
   Genes: IHE45_18G085900

MetaCyc:L-citrulline degradation
1. ATP:carbamate phosphotransferase (R01395), EC 6.3.5.5
   Adenosine 5-triphosphate + Carbamate ⇌ Adenosine 5-diphosphate + H+, proton + Carbamoyl phosphate  (chloroplast)
   Genes: IHE45_01G030800 or lcl_JAFBII010000004.1_prot_KAH7686468.1_1697
2. Carbamoyl-phosphate:L-ornithine carbamoyltransferase (R01398), EC 2.1.3.3
   L-Ornithine + Carbamoyl phosphate ⇌ Orthophosphate + L-Citrulline  (chloroplast)
   Genes: IHE45_17G112300

MetaCyc:UMP biosynthesis I
1. CBP synthase (CBPS_h), EC 6.3.5.5
   H2O, water + 2 Adenosine 5-triphosphate + Glutamine + Bicarbonate → 2 Adenosine 5-diphosphate + Orthophosphate + Glutamate + 2 H+, proton + Carbamoyl phosphate  (chloroplast)
   Genes: lcl_JAFBII010000004.1_prot_KAH7686468.1_1697 and CARA
2. carbamoyl-phosphate:L-aspartate carbamoyltransferase (R01397), EC 2.1.3.2
   Aspartate + Carbamoyl phosphate → Orthophosphate + H+, proton + N-Carbamoyl-L-aspartate  (chloroplast)
   Genes: lcl_JAFBII010000005.1_prot_KAH7684149.1_3612 or lcl_JAFBII010000005.1_prot_KAH7684150.1_3613 or lcl_JAFBII010000005.1_prot_KAH7684151.1_3614 or lcl_JAFBII010000005.1_prot_KAH7684152.1_3615

MetaCyc:L-threonine biosynthesis
1. H-Ser kinase (HSerK_h), EC 2.7.1.39
   Adenosine 5-triphosphate + Homoserine → Adenosine 5-diphosphate + H+, proton + O-Phosphohomoserine  (chloroplast)
   Genes: IHE45_11G070900
2. O-phospho-L-homoserine phosphate-lyase (adding water;L-threonine-forming) (R01466), EC 4.2.3.1
   H2O, water + O-Phosphohomoserine → Orthophosphate + L-Threonine  (chloroplast)
   Genes: IHE45_04G080700

Fatty acid metabolism
1. malonyl-CoA:[acyl-carrier-protein] S-malonyltransferase (R01626), EC 2.3.1.39, 2.3.1.85, 2.3.1.86, 2.3.1.-
   [FA0705] CoA 3:1;O2 [Malonyl-Coenzyme A] + holo-[acyl-carrier-protein] ⇌ CoA + Malonyl-acyl-carrier-protein  (chloroplast)
   Genes: lcl_JAFBII010000009.1_prot_KAH7672566.1_932

MetaCyc:3-dehydroquinate biosynthesis I
1. Phosphoenolpyruvate:D-erythrose-4-phosphate C-(1-carboxyvinyl)transferase (phosphate hydrolysing, 2-carboxy-2-oxoethyl-forming) (R01826), EC 2.5.1.54
   H2O, water + Phosphoenolpyruvate + Erythrose 4-phosphate ⇌ Orthophosphate + 3-Deoxy-D-arabino-heptulosonate-7-phosphate  (chloroplast)
   Genes: IHE45_04G170200 or IHE45_05G186800 or IHE45_19G115800 or lcl_JAFBII010000004.1_prot_KAH7687508.1_2737 or lcl_JAFBII010000005.1_prot_KAH7683482.1_2945 or lcl_JAFBII010000019.1_prot_KAH7653999.1_1816
2. 2-Dehydro-3-deoxy-D-arabino-heptonate 7-phosphate phosphate-lyase (cyclyzing) (R03083), EC 4.2.3.4
   3-Deoxy-D-arabino-heptulosonate-7-phosphate → Orthophosphate + 3-Dehydroquinate  (chloroplast)
   Genes: IHE45_05G151600 or lcl_JAFBII010000005.1_prot_KAH7682933.1_2397 or lcl_JAFBII010000005.1_prot_KAH7682934.1_2396

MetaCyc:L-isoleucine degradation I
1. L-Isoleucine:2-oxoglutarate aminotransferase (R02199), EC 2.6.1.42
   alpha-Ketoglutarate, 2-Oxoglutarate + H+, proton + L-Isoleucine ⇌ Glutamate + (S)-3-Methyl-2-oxopentanoic acid  (chloroplast)
   Genes: IHE45_18G085900

MetaCyc:UDP-N-acetyl-D-glucosamine biosynthesis II
1. alpha-D-Glucose 6-phosphate ketol-isomerase (R02740), EC 5.3.1.9
   alpha-D-Glucose 6-phosphate ⇌ D-Fructose 6-phosphate  (chloroplast)
   Genes: IHE45_18G014200

MetaCyc:sucrose degradation III (sucrose invertase)
1. alpha-D-Glucose 6-phosphate ketol-isomerase (R02740), EC 5.3.1.9
   alpha-D-Glucose 6-phosphate ⇌ D-Fructose 6-phosphate  (chloroplast)
   Genes: IHE45_18G014200

MetaCyc:gallate biosynthesis
1. 3-dehydroquinate hydro-lyase (R03084), EC 4.2.1.10
   3-Dehydroquinate ⇌ H2O, water + 3-Dehydroshikimate  (chloroplast)

MetaCyc:L-proline biosynthesis I (from L-glutamate)
1. (spontaneous) (R03314)
   L-glutamic ⇌ H2O, water + H+, proton + (S)-1-pyrroline-5-carboxylate  (chloroplast)

MetaCyc:L-proline biosynthesis III (from L-ornithine)
1. (spontaneous) (R03314)
   L-glutamic ⇌ H2O, water + H+, proton + (S)-1-pyrroline-5-carboxylate  (chloroplast)
2. L-ornithine:2-oxo-acid aminotransferase (R00667), EC 2.6.1.13
   alpha-Ketoglutarate, 2-Oxoglutarate + L-Ornithine + H+, proton ⇌ Glutamate + L-glutamic  (chloroplast)
   Genes: GRMZM2G119583_T02.CDS or GRMZM2G119583_T01.CDS or GRMZM2G005973_T01.CDS
   Note: Evidence and GPR from Uniprot or BRENDA

MetaCyc:L-proline degradation I
1. (spontaneous) (R03314)
   L-glutamic ⇌ H2O, water + H+, proton + (S)-1-pyrroline-5-carboxylate  (chloroplast)

MetaCyc:seleno-amino acid biosynthesis (plants)
1. O3-Acetyl-L-serine acetate-lyase (adding hydrogen sulfide) (R03601), EC 2.5.1.47
   O-Acetyl-L-serine + Hydrogen selenide → Acetate + H+, proton + L-Selenocysteine  (chloroplast)
   Genes: IHE45_08G029400 or IHE45_19G129500 or lcl_JAFBII010000008.1_prot_KAH7673773.1_480 or lcl_JAFBII010000008.1_prot_KAH7673774.1_481 or lcl_JAFBII010000008.1_prot_KAH7673775.1_482 or lcl_JAFBII010000008.1_prot_KAH7673776.1_483 or lcl_JAFBII010000008.1_prot_KAH7673777.1_484
2. selenocystathionine L-homocysteine-lyase (deaminating) (R04941), EC 4.4.1.13
   H2O, water + L-Selenocystathionine → Ammonia + Pyruvate + Selenohomocysteine  (chloroplast)
   Genes: CBL

MetaCyc:beta-carotene biosynthesis
1. carotenoid beta-end group lyase (decyclizing) (R05341), EC 5.5.1.19
   Lycopene → gamma-carotene  (chloroplast)
2. carotenoid beta-end group lyase (decyclizing) (R03824), EC 5.5.1.19
   gamma-carotene → beta-Carotene  (chloroplast)

MetaCyc:violaxanthin, antheraxanthin and zeaxanthin interconversion
1. zeaxanthin,NADH:oxygen oxidoreductase (R06946), EC 1.14.15.21
   O2, oxygen + 2 H+, proton + 2 Reduced ferredoxin + Zeaxanthin → H2O, water + 2 Oxidized ferredoxin + Antheraxanthin  (chloroplast)
   Genes: IHE45_18G022400
2. zeaxanthin,NADH:oxygen oxidoreductase (R06947), EC 1.14.15.21
   O2, oxygen + 2 H+, proton + 2 Reduced ferredoxin + Antheraxanthin → H2O, water + 2 Oxidized ferredoxin + Violaxanthin  (chloroplast)
   Genes: IHE45_18G022400

MetaCyc:neoxanthin biosynthesis
1. violaxanthin-neoxanthin isomerase (epoxide-opening) (R06948), EC 5.3.99.9
   Violaxanthin ⇌ neoxanthin  (chloroplast)
2. rxn04758 (R06949), EC 1.14.15.24
   neoxanthin ⇌ 9'-cis-Neoxanthin  (chloroplast)

MetaCyc:abscisic acid biosynthesis
1. 9'-cis-Neoxanthin:9-cis-epoxycarotenoid dioxygenase (R06952), EC 1.13.11.51
   O2, oxygen + 9'-cis-Neoxanthin ⇌ Xanthoxin + C25-Allenic-apo-aldehyde  (chloroplast)
   Genes: IHE45_08G128900 or IHE45_15G080400

MetaCyc:GDP-alpha-D-glucose biosynthesis
1. Phosphoglucomutase (PGM_h), EC 5.4.2.2
   beta-D-glucose 6-phosphate ⇌ Glucose 1-phosphate  (chloroplast)
   Genes: IHE45_16G046000 or lcl_JAFBII010000005.1_prot_KAH7683467.1_2930 or lcl_JAFBII010000016.1_prot_KAH7659676.1_745
2. alpha-D-glucose 1,6-phosphomutase (R08639), EC 5.4.2.2
   2 H+, proton + Glucose 1-phosphate ⇌ D-Glucose 6-phosphate  (chloroplast)
   Genes: IHE45_16G046000 or lcl_JAFBII010000016.1_prot_KAH7659676.1_745

MetaCyc:UDP-alpha-D-glucose biosynthesis
1. Phosphoglucomutase (PGM_h), EC 5.4.2.2
   beta-D-glucose 6-phosphate ⇌ Glucose 1-phosphate  (chloroplast)
   Genes: IHE45_16G046000 or lcl_JAFBII010000005.1_prot_KAH7683467.1_2930 or lcl_JAFBII010000016.1_prot_KAH7659676.1_745
2. alpha-D-glucose 1,6-phosphomutase (R08639), EC 5.4.2.2
   2 H+, proton + Glucose 1-phosphate ⇌ D-Glucose 6-phosphate  (chloroplast)
   Genes: IHE45_16G046000 or lcl_JAFBII010000016.1_prot_KAH7659676.1_745

MetaCyc:dTDP-beta-L-rhamnose biosynthesis
1. Phosphoglucomutase (PGM_h), EC 5.4.2.2
   beta-D-glucose 6-phosphate ⇌ Glucose 1-phosphate  (chloroplast)
   Genes: IHE45_16G046000 or lcl_JAFBII010000005.1_prot_KAH7683467.1_2930 or lcl_JAFBII010000016.1_prot_KAH7659676.1_745
2. alpha-D-glucose 1,6-phosphomutase (R08639), EC 5.4.2.2
   2 H+, proton + Glucose 1-phosphate ⇌ D-Glucose 6-phosphate  (chloroplast)
   Genes: IHE45_16G046000 or lcl_JAFBII010000016.1_prot_KAH7659676.1_745

MetaCyc:ascorbate glutathione cycle
1. L-ascorbate peroxidase (R09540), EC 1.11.1.11
   Hydrogen peroxide + 2 Ascorbate → 2 H2O, water + 2 Monodehydroascorbate  (chloroplast)
   Genes: IHE45_10G071700 or lcl_JAFBII010000010.1_prot_KAH7671120.1_1063 or lcl_JAFBII010000010.1_prot_KAH7671121.1_1064 or lcl_JAFBII010000010.1_prot_KAH7671122.1_1062

MetaCyc:CO2 fixation into oxaloacetate (anaplerotic)
1. carbonate hydro-lyase (carbon-dioxide-forming) (R10092), EC 4.2.1.1
   H+, proton + Bicarbonate ⇌ H2O, water + CO2, carbon dioxide  (chloroplast)

MetaCyc:cyanate degradation
1. carbonate hydro-lyase (carbon-dioxide-forming) (R10092), EC 4.2.1.1
   H+, proton + Bicarbonate ⇌ H2O, water + CO2, carbon dioxide  (chloroplast)

MetaCyc:sulfate activation for sulfonation
1. ATP sulfurylase (ATPSL_h), EC 2.7.7.4
   Adenosine 5-triphosphate + Sulfate + H+, proton → Diphosphate, Pyrophosphate + Adenosine 5-phosphosulfate  (chloroplast)
   Genes: IHE45_04G141800 or IHE45_13G080500 or IHE45_15G062300 or lcl_JAFBII010000004.1_prot_KAH7687012.1_2241 or lcl_JAFBII010000015.1_prot_KAH7661419.1_866
2. ATP:adenylylsulfate 3'-phosphotransferase (R00509), EC 2.7.1.25
   Adenosine 5-triphosphate + 3 H+, proton + Adenosine 5-phosphosulfate → Adenosine 5-diphosphate + 3'-Phosphoadenylyl sulfate  (chloroplast)
   Genes: APK or APK4 or AKN2
   Note: Imported from aragem model, gpr from Uniprot

UMP synthesis
1. CBP synthase (CBPS_h), EC 6.3.5.5
   H2O, water + 2 Adenosine 5-triphosphate + Glutamine + Bicarbonate → 2 Adenosine 5-diphosphate + Orthophosphate + Glutamate + 2 H+, proton + Carbamoyl phosphate  (chloroplast)
   Genes: lcl_JAFBII010000004.1_prot_KAH7686468.1_1697 and CARA

MetaCyc:L-glutamine biosynthesis I
1. Gln synthetase (GlnS_h), EC 6.3.1.2
   Adenosine 5-triphosphate + Ammonia + Glutamate → Adenosine 5-diphosphate + Orthophosphate + Glutamine + H+, proton  (chloroplast)
   Genes: IHE45_07G047700 or lcl_JAFBII010000005.1_prot_KAH7683468.1_2931 or lcl_JAFBII010000006.1_prot_KAH7679811.1_1316 or lcl_JAFBII010000007.1_prot_KAH7676907.1_698 or lcl_JAFBII010000018.1_prot_KAH7656023.1_742 or lcl_JAFBII010000018.1_prot_KAH7656024.1_743 or lcl_JAFBII010000018.1_prot_KAH7656025.1_741

glutamine synthesis
1. Gln synthetase (GlnS_h), EC 6.3.1.2
   Adenosine 5-triphosphate + Ammonia + Glutamate → Adenosine 5-diphosphate + Orthophosphate + Glutamine + H+, proton  (chloroplast)
   Genes: IHE45_07G047700 or lcl_JAFBII010000005.1_prot_KAH7683468.1_2931 or lcl_JAFBII010000006.1_prot_KAH7679811.1_1316 or lcl_JAFBII010000007.1_prot_KAH7676907.1_698 or lcl_JAFBII010000018.1_prot_KAH7656023.1_742 or lcl_JAFBII010000018.1_prot_KAH7656024.1_743 or lcl_JAFBII010000018.1_prot_KAH7656025.1_741

THF recycling
1. For dehydrogenase (ForDH_h), EC 1.2.1.2
   NADH + CO2, carbon dioxide ⇌ NAD+ + Formate  (chloroplast)
   Genes: lcl_JAFBII010000017.1_prot_KAH7658714.1_1590 or lcl_JAFBII010000017.1_prot_KAH7658715.1_1591
2. For-THF ligase (ForTHFL_h), EC 6.3.4.3
   Adenosine 5-triphosphate + Formate + 5,6,7,8-Tetrahydrofolate → Adenosine 5-diphosphate + Orthophosphate + 10-Formyltetrahydrofolate  (chloroplast)
   Genes: lcl_JAFBII010000018.1_prot_KAH7656160.1_878

MetaCyc:nitrate reduction II (assimilatory)
1. Fd-NO2 reductase (NO2R_h), EC 1.7.7.1
   8 H+, proton + Nitrite + 6 Reduced ferredoxin → 2 H2O, water + Ammonia + 6 Oxidized ferredoxin  (chloroplast)
   Genes: IHE45_18G022100

nitrate assimilation
1. Fd-NO2 reductase (NO2R_h), EC 1.7.7.1
   8 H+, proton + Nitrite + 6 Reduced ferredoxin → 2 H2O, water + Ammonia + 6 Oxidized ferredoxin  (chloroplast)
   Genes: IHE45_18G022100

pyrophosphate recycling
1. inorganic PPiase (PPiase_h), EC 3.6.1.1
   H2O, water + Diphosphate, Pyrophosphate → 2 Orthophosphate + H+, proton  (chloroplast)

NAD synthesis
1. Quinolinate synthase (QS_h), EC 2.5.1.72
   Dihydroxyacetone phosphate + iminoaspartate → 2 H2O, water + Orthophosphate + H+, proton + quinolinate  (chloroplast)
2. quinolinic acid phosphoribosyltransferase (QAPRTase_h), EC 2.4.2.19
   2 H+, proton + 5-Phosphoribosyl 1-pyrophosphate + quinolinate → CO2, carbon dioxide + Diphosphate, Pyrophosphate + Nicotinic acid ribonucleotide  (chloroplast)

PRPP synthesis
1. R5P diphosphokinase (R5PDPK_h), EC 2.7.6.1
   Adenosine 5-triphosphate + D-Ribose 5-phosphate → Adenosine 5-monophosphate + H+, proton + 5-Phosphoribosyl 1-pyrophosphate  (chloroplast)
   Genes: IHE45_08G047300 or IHE45_16G013900 or lcl_JAFBII010000008.1_prot_KAH7674063.1_770 or lcl_JAFBII010000016.1_prot_KAH7659164.1_233 or lcl_JAFBII010000016.1_prot_KAH7659165.1_234

pyruvate decarboxylation
1. Pyr dehydrogenase (PyrDH2_h), EC 1.2.4.1
   (R)-N6-lipoyl-L-lysyl-[protein] + 2-(alpha-Hydroxyethyl)thiamine diphosphate → ThPP, Thiamine pyrophosphate + (R)-N6-(S8-acetyldihydrolipoyl)-L-lysine residue  (chloroplast)
   Genes: IHE45_01G071500 or IHE45_04G126900 or IHE45_15G048600 or lcl_JAFBII010000001.1_prot_KAH7692507.1_1056 or lcl_JAFBII010000004.1_prot_KAH7686780.1_2009 or lcl_JAFBII010000015.1_prot_KAH7661208.1_655

MetaCyc:UDP-alpha-D-galactose biosynthesis
1. UDPG epimerase (UGE_h), EC 5.1.3.2
   UDP-Glucose ⇌ UDP-alpha-D-galactose  (chloroplast)

UDP-galactose synthesis
1. UDPG epimerase (UGE_h), EC 5.1.3.2
   UDP-Glucose ⇌ UDP-alpha-D-galactose  (chloroplast)

lysophosphatidic acid synthesis, chloroplast
1. glycerol 3-phosphate acyltransferase (GPAT_h1), EC 2.3.1.15
   sn-Glycerol 3-phosphate [chloroplast] + [FA0706] 16:0-acp [Hexadecanoyl-[acyl-carrier-protein]] [chloroplast] → holo-[acyl-carrier-protein] [chloroplast] + [GP1005] LPA(16:0/0:0) [chloroplastMembrane]
   Evidence: PMID 16774646
2. glycerol 3-phosphate acyltransferase (GPAT_h2), EC 2.3.1.15
   sn-Glycerol 3-phosphate [chloroplast] + [FA0706] 18:1(9Z)-acp [Oleoyl-(acyl-carrier-protein)] [chloroplast] → holo-[acyl-carrier-protein] [chloroplast] + [GP1005] LPA(18:1(9Z)/0:0), prokaryotic [chloroplastMembrane]
   Evidence: PMID 16774646

phosphatidic acid synthesis, chloroplast
1. 1-acyl-sn-glycerol-3-phosphate acyltransferase (LPAT_h1), EC 2.3.1.n4
   [FA0706] 16:0-acp [Hexadecanoyl-[acyl-carrier-protein]] [chloroplast] + [GP1005] LPA(16:0/0:0) [chloroplastMembrane] → holo-[acyl-carrier-protein] [chloroplast] + [GP1001] PA(16:0/16:0) [chloroplastMembrane]
   Evidence: PMID 15169931
2. 1-acyl-sn-glycerol-3-phosphate acyltransferase (LPAT_h2), EC 2.3.1.n4
   [FA0706] 16:0-acp [Hexadecanoyl-[acyl-carrier-protein]] [chloroplast] + [GP1005] LPA(18:1(9Z)/0:0), prokaryotic [chloroplastMembrane] → holo-[acyl-carrier-protein] [chloroplast] + [GP1001] PA(18:1(9Z)/16:0), prokaryotic [chloroplastMembrane]
   Evidence: PMID 15169931

CDP-diacylglycerol synthesis, chloroplast
1. CDP-diacylglycerol synthase (CDS_h), EC 2.7.7.41
   Cytidine triphosphate [chloroplast] + H+, proton [chloroplast] + [GP1001] PA(18:1(9Z)/16:0), prokaryotic [chloroplastMembrane] → Diphosphate, Pyrophosphate [chloroplast] + [GP1301] CDP-DG(18:1(9Z)/16:0), prokaryotic [chloroplastMembrane]

phosphatidylglycerol synthesis, chloroplast
1. omega-6 fatty acid desaturase, chloroplastic (FAD6_h14), EC 1.14.19.23
   O2, oxygen [chloroplast] + 2 H+, proton [chloroplast] + 2 Reduced ferredoxin [chloroplast] + [GP0401] PG(18:1(9Z)/16:1(3E)), prokaryotic [chloroplastMembrane] → 2 H2O, water [chloroplast] + 2 Oxidized ferredoxin [chloroplast] + [GP0401] PG(18:2(9Z,12Z)/16:1(3E)), prokaryotic [chloroplastMembrane]
   Genes: IHE45_03G025700
2. phosphatidylglycerol-phosphate phosphatase (PGPP_h), EC 3.1.3.27
   H2O, water [chloroplast] + [GP0501] PGP(18:1(9Z)/16:0), prokaryotic [chloroplastMembrane] → Orthophosphate [chloroplast] + [GP0401] PG(18:1(9Z)/16:0), prokaryotic [chloroplastMembrane]

phosphatidylglycerophosphate synthesis, chloroplast
1. phosphatidylglycerol-phosphate synthase (PGPS_h), EC 2.7.8.5
   sn-Glycerol 3-phosphate [chloroplast] + [GP1301] CDP-DG(18:1(9Z)/16:0), prokaryotic [chloroplastMembrane] → Cytidine 5-monophosphate [chloroplast] + H+, proton [chloroplast] + [GP0501] PGP(18:1(9Z)/16:0), prokaryotic [chloroplastMembrane]

sulfolipid synthesis, prokaryotic pathway
1. sulfoquinovosyl transferase (SQD2), EC 2.4.1.-
   UDP-6-sulfoquinovose [chloroplast] + [GL0201] DG(18:1(9Z)/16:0), prokaryotic [chloroplastMembrane] → Uridine diphosphate [chloroplast] + H+, proton [chloroplast] + [GL0501] SQDG(18:1(9Z)/16:0), prokaryotic [chloroplastMembrane]
2. omega-6 fatty acid desaturase, chloroplastic (FAD6_h15), EC 1.14.19.23
   O2, oxygen [chloroplast] + 2 H+, proton [chloroplast] + 2 Reduced ferredoxin [chloroplast] + [GL0501] SQDG(18:1(9Z)/16:0), prokaryotic [chloroplastMembrane] → 2 H2O, water [chloroplast] + 2 Oxidized ferredoxin [chloroplast] + [GL0501] SQDG(18:2(9Z,12Z)/16:0), prokaryotic [chloroplastMembrane]
   Genes: IHE45_03G025700

MetaCyc:sulfoquinovosyl diacylglycerol biosynthesis
1. UDP-sulfoquinovose synthase (SQD1), EC 3.13.1.1
   UDP-Glucose + H+, proton + Sulfite → H2O, water + UDP-6-sulfoquinovose  (chloroplast)
   Genes: IHE45_12G052000 or lcl_JAFBII010000012.1_prot_KAH7667340.1_841

lipid remodeling, heat shock stress
1. heat Inducible Lipase (HIL_h3), EC 3.1.1.-
   H2O, water [chloroplast] + [GL0501] MGDG(18:2(9Z,12Z)_18:3(9Z,12Z,15Z)) [chloroplastMembrane] → H+, proton [chloroplast] + [FA0101] FA 18:3(9Z,12Z,15Z) [chloroplastMembrane] + [GL0401] MGMG(0:0/18:2(9Z,12Z)) [chloroplast]

MetaCyc:geranyl diphosphate biosynthesis
1. dimethylallyltranstransferase_d0 (DMAT_h), EC 2.5.1.1
   [PR0101] Isopentenyl_diphosphate + Dimethylallyl_diphosphate → Diphosphate, Pyrophosphate + Geranyl_diphosphate  (chloroplast)

MetaCyc:trans, trans-farnesyl diphosphate biosynthesis
1. dimethylallyltranstransferase_d0 (DMAT_h), EC 2.5.1.1
   [PR0101] Isopentenyl_diphosphate + Dimethylallyl_diphosphate → Diphosphate, Pyrophosphate + Geranyl_diphosphate  (chloroplast)
2. (2E,6E)-farnesyl diphosphate synthase (FPPS_h), EC 2.5.1.10
   [PR0101] Isopentenyl_diphosphate + Geranyl_diphosphate → Diphosphate, Pyrophosphate + [PR010301] trans_trans-Farnesyl_diphosphate  (chloroplast)

MetaCyc:polyisoprenoid biosynthesis
1. (2E,6E)-farnesyl diphosphate synthase (FPPS_h), EC 2.5.1.10
   [PR0101] Isopentenyl_diphosphate + Geranyl_diphosphate → Diphosphate, Pyrophosphate + [PR010301] trans_trans-Farnesyl_diphosphate  (chloroplast)

MetaCyc:geranylgeranyl diphosphate biosynthesis
1. geranylgeranyl pyrophosphate synthetase d0 (GPPS_h), EC 2.5.1.29
   [PR0101] Isopentenyl_diphosphate + [PR010301] trans_trans-Farnesyl_diphosphate ⇌ Diphosphate, Pyrophosphate + Geranylgeranyl_diphosphate  (chloroplast)
   Genes: SPS2 or SPS1 or AT2G18620 or AT3G14510 or AT3G14530 or GGPS3 or AT3G29430 or AT3G32040 or GGPS1 or (GGR and GGPS1)

MetaCyc:plaunotol biosynthesis
1. geranylgeranyl pyrophosphate synthetase d0 (GPPS_h), EC 2.5.1.29
   [PR0101] Isopentenyl_diphosphate + [PR010301] trans_trans-Farnesyl_diphosphate ⇌ Diphosphate, Pyrophosphate + Geranylgeranyl_diphosphate  (chloroplast)
   Genes: SPS2 or SPS1 or AT2G18620 or AT3G14510 or AT3G14530 or GGPS3 or AT3G29430 or AT3G32040 or GGPS1 or (GGR and GGPS1)

Redox cofactors
1. Alternative NAD(P)H-ubiquinone oxidoreductase C1 (AOX4_h), EC 1.10.3.11
   O2, oxygen + 2 Plastoquinol-9 → 2 H2O, water + 2 Plastoquinone-9  (chloroplast)
   Genes: IHE45_16G004800

MetaCyc:alpha-carotene biosynthesis
1. carotenoid beta-end group lyase (decyclizing); 5.5.1.19 (R06962)
   delta-Carotene → alpha-Carotene  (chloroplast)

MetaCyc:lutein biosynthesis
1. carotenoid beta-end group lyase (decyclizing); 5.5.1.19 (R06962)
   delta-Carotene → alpha-Carotene  (chloroplast)